Psychrobacter_sp_A19_bc63_testmultiplegenomes (TheMEMOLab/SalmonMicrobialGenomeAtlas_SMGA): Glycolysis / Gluconeogenesis
Organism: an organism or community that the file does not name
16 reactions and 34 genes.
The model file names no subsystems; reactions are grouped by the subsystem or pathway that their identifiers have in BiGG, VMH, KEGG or MetaCyc, so a group may be only a fragment of its pathway.

reaction | equation | compartment | EC | gene rule | PMID
R_rxn00459: 2 phospho D glycerate hydro lyase phosphoenolpyruvate forming | D-Glycerate 2-phosphate ⇌ H2O + Phosphoenolpyruvate | cytosol | 4.2.1.11 | Psychrobacter_sp._A19_bc63__testmultiplegenomes.RAST.CDS.2531 | -
R_rxn00499: S Lactate NAD plus oxidoreductase | NAD+ + L-Lactate ⇌ H+ + Pyruvate + NADH | cytosol | 1.1.1.27 | Psychrobacter_sp._A19_bc63__testmultiplegenomes.RAST.CDS.1681 or Psychrobacter_sp._A19_bc63__testmultiplegenomes.RAST.CDS.2554 or Psychrobacter_sp._A19_bc63__testmultiplegenomes.RAST.CDS.1680 | -
R_rxn00011: pyruvate thiamin diphosphate acetaldehydetransferase decarboxylating | H+ + Pyruvate + Thiamine diphosphate → CO2 + Hydroxy ethyl Thiamin diphosphate | cytosol | 1.2.4.1, 2.2.1.6, 4.1.1.1 | (Psychrobacter_sp._A19_bc63__testmultiplegenomes.RAST.CDS.615 and (Psychrobacter_sp._A19_bc63__testmultiplegenomes.RAST.CDS.613 or Psychrobacter_sp._A19_bc63__testmultiplegenomes.RAST.CDS.614)) or Psychrobacter_sp._A19_bc63__testmultiplegenomes.RAST.CDS.1277 or (Psychrobacter_sp._A19_bc63__testmultiplegenomes.RAST.CDS.1161 or Psychrobacter_sp._A19_bc63__testmultiplegenomes.RAST.CDS.1163 or Psychrobacter_sp._A19_bc63__testmultiplegenomes.RAST.CDS.1160 or Psychrobacter_sp._A19_bc63__testmultiplegenomes.RAST.CDS.1162) | -
R_rxn00544: R00755 | Hydroxy ethyl Thiamin diphosphate → Thiamine diphosphate + Acetaldehyde | cytosol | 4.1.1.1 | Psychrobacter_sp._A19_bc63__testmultiplegenomes.RAST.CDS.1277 | -
R_rxn00506: Acetaldehyde NAD plus oxidoreductase | H2O + NAD+ + Acetaldehyde → 2 H+ + NADH + Acetate | cytosol | 1.2.1.3, 1.2.1.5 | Psychrobacter_sp._A19_bc63__testmultiplegenomes.RAST.CDS.1436 or Psychrobacter_sp._A19_bc63__testmultiplegenomes.RAST.CDS.3160 or Psychrobacter_sp._A19_bc63__testmultiplegenomes.RAST.CDS.2490 or Psychrobacter_sp._A19_bc63__testmultiplegenomes.RAST.CDS.1212 | -
R_rxn00175: Acetate CoA ligase AMP forming | ATP + CoA + Acetate → H+ + Diphosphate + AMP + Acetyl-CoA | cytosol | 6.2.1.1 | Psychrobacter_sp._A19_bc63__testmultiplegenomes.RAST.CDS.2096 or (Psychrobacter_sp._A19_bc63__testmultiplegenomes.RAST.CDS.145 or Psychrobacter_sp._A19_bc63__testmultiplegenomes.RAST.CDS.146) | -
R_rxn00543: ethanol NAD plus oxidoreductase | NAD+ + Ethanol ⇌ H+ + NADH + Acetaldehyde | cytosol | 1.1.1.1, 1.1.1.71 | Psychrobacter_sp._A19_bc63__testmultiplegenomes.RAST.CDS.967 or Psychrobacter_sp._A19_bc63__testmultiplegenomes.RAST.CDS.3546 or Psychrobacter_sp._A19_bc63__testmultiplegenomes.RAST.CDS.2491 or Psychrobacter_sp._A19_bc63__testmultiplegenomes.RAST.CDS.1578 or Psychrobacter_sp._A19_bc63__testmultiplegenomes.RAST.CDS.3162 or Psychrobacter_sp._A19_bc63__testmultiplegenomes.RAST.CDS.1778 | -
R_rxn02342: R03270 | Hydroxy ethyl Thiamin diphosphate + Lipoamide → Thiamine diphosphate + S-Acetyldihydrolipoamide | cytosol | 1.2.4.1 | Psychrobacter_sp._A19_bc63__testmultiplegenomes.RAST.CDS.1162 or Psychrobacter_sp._A19_bc63__testmultiplegenomes.RAST.CDS.1160 or Psychrobacter_sp._A19_bc63__testmultiplegenomes.RAST.CDS.1163 or Psychrobacter_sp._A19_bc63__testmultiplegenomes.RAST.CDS.1161 | -
R_rxn01871: acetyl CoA enzyme N6 dihydrolipoyllysine S acetyltransferase | CoA + S-Acetyldihydrolipoamide → Acetyl-CoA + Dihydrolipoamide | cytosol | 2.3.1.12 | Psychrobacter_sp._A19_bc63__testmultiplegenomes.RAST.CDS.1165 or Psychrobacter_sp._A19_bc63__testmultiplegenomes.RAST.CDS.1164 or Psychrobacter_sp._A19_bc63__testmultiplegenomes.RAST.CDS.1166 | -
R_rxn00704: alpha D Glucose 1 phosphate 1 6 phosphomutase | D-Glucose 6-phosphate → D-Glucose 1-phosphate | cytosol | 5.4.2.2, 5.4.2.5 | unknown gene | -
R_rxn01106: 2 Phospho D glycerate 2 3 phosphomutase | D-Glycerate 2-phosphate ⇌ 3-Phospho-D-glycerate | cytosol | 5.4.2.1, 5.4.2.11, 5.4.2.12 | Psychrobacter_sp._A19_bc63__testmultiplegenomes.RAST.CDS.1014 | -
R_rxn01100: ATP 3 phospho D glycerate 1 phosphotransferase | ATP + 3-Phospho-D-glycerate ⇌ ADP + 3-Phospho-D-glyceroyl phosphate | cytosol | 2.7.2.3 | Psychrobacter_sp._A19_bc63__testmultiplegenomes.RAST.CDS.1023 | -
R_rxn00781: D glyceraldehyde 3 phosphate NAD plus oxidoreductase phosphorylating | Phosphate + NAD+ + Glyceraldehyde 3-phosphate ⇌ H+ + NADH + 3-Phospho-D-glyceroyl phosphate | cytosol | 1.2.1.12, 1.2.1.59 | Psychrobacter_sp._A19_bc63__testmultiplegenomes.RAST.CDS.2488 | -
R_rxn00782: D glyceraldehyde 3 phosphate NADP plus oxidoreductase phosphorylating | H+ + NADPH + 3-Phospho-D-glyceroyl phosphate → Phosphate + NADP+ + Glyceraldehyde 3-phosphate | cytosol | 1.2.1.13, 1.2.1.59 | Psychrobacter_sp._A19_bc63__testmultiplegenomes.RAST.CDS.2298 | -
R_rxn00747: D glyceraldehyde 3 phosphate aldose ketose isomerase | Glyceraldehyde 3-phosphate ⇌ Dihydroxyacetone phosphate | cytosol | 5.3.1.1 | Psychrobacter_sp._A19_bc63__testmultiplegenomes.RAST.CDS.3623 | -
R_rxn02380: beta D Glucose 6 phosphate ketol isomerase | Beta D glucose 6 phosphate ⇌ D-Fructose 6-phosphate | cytosol | 5.3.1.9 | Psychrobacter_sp._A19_bc63__testmultiplegenomes.RAST.CDS.13 | -

Genes: Psychrobacter_sp._A19_bc63__testmultiplegenomes.RAST.CDS.615, Psychrobacter_sp._A19_bc63__testmultiplegenomes.RAST.CDS.613, Psychrobacter_sp._A19_bc63__testmultiplegenomes.RAST.CDS.614, Psychrobacter_sp._A19_bc63__testmultiplegenomes.RAST.CDS.1277, Psychrobacter_sp._A19_bc63__testmultiplegenomes.RAST.CDS.1161, Psychrobacter_sp._A19_bc63__testmultiplegenomes.RAST.CDS.1163, Psychrobacter_sp._A19_bc63__testmultiplegenomes.RAST.CDS.1160, Psychrobacter_sp._A19_bc63__testmultiplegenomes.RAST.CDS.1162, Psychrobacter_sp._A19_bc63__testmultiplegenomes.RAST.CDS.2096, Psychrobacter_sp._A19_bc63__testmultiplegenomes.RAST.CDS.145, Psychrobacter_sp._A19_bc63__testmultiplegenomes.RAST.CDS.146, Psychrobacter_sp._A19_bc63__testmultiplegenomes.RAST.CDS.2531, Psychrobacter_sp._A19_bc63__testmultiplegenomes.RAST.CDS.1681, Psychrobacter_sp._A19_bc63__testmultiplegenomes.RAST.CDS.2554, Psychrobacter_sp._A19_bc63__testmultiplegenomes.RAST.CDS.1680, Psychrobacter_sp._A19_bc63__testmultiplegenomes.RAST.CDS.1436, Psychrobacter_sp._A19_bc63__testmultiplegenomes.RAST.CDS.3160, Psychrobacter_sp._A19_bc63__testmultiplegenomes.RAST.CDS.2490, Psychrobacter_sp._A19_bc63__testmultiplegenomes.RAST.CDS.1212, Psychrobacter_sp._A19_bc63__testmultiplegenomes.RAST.CDS.967, Psychrobacter_sp._A19_bc63__testmultiplegenomes.RAST.CDS.3546, Psychrobacter_sp._A19_bc63__testmultiplegenomes.RAST.CDS.2491, Psychrobacter_sp._A19_bc63__testmultiplegenomes.RAST.CDS.1578, Psychrobacter_sp._A19_bc63__testmultiplegenomes.RAST.CDS.3162, Psychrobacter_sp._A19_bc63__testmultiplegenomes.RAST.CDS.1778, Psychrobacter_sp._A19_bc63__testmultiplegenomes.RAST.CDS.3623, Psychrobacter_sp._A19_bc63__testmultiplegenomes.RAST.CDS.2488, Psychrobacter_sp._A19_bc63__testmultiplegenomes.RAST.CDS.2298, Psychrobacter_sp._A19_bc63__testmultiplegenomes.RAST.CDS.1023, Psychrobacter_sp._A19_bc63__testmultiplegenomes.RAST.CDS.1014, Psychrobacter_sp._A19_bc63__testmultiplegenomes.RAST.CDS.1165, Psychrobacter_sp._A19_bc63__testmultiplegenomes.RAST.CDS.1164, Psychrobacter_sp._A19_bc63__testmultiplegenomes.RAST.CDS.1166, Psychrobacter_sp._A19_bc63__testmultiplegenomes.RAST.CDS.13